A KEGG organism pathway
Organism: Mycolicibacterium pallens (Prokaryotes > Bacteria > Actinomycetota > Mycolicibacterium) (part 1 of 9)
Projected from a reference pathway through KEGG orthologs, so not all of it need apply to this organism.

Reaction sequence 1:
1) Acetyl-[acyl-carrier protein] + Malonyl-[acyl-carrier protein] <=> Acetoacetyl-[acp]. Acetyl-[acyl-carrier protein] + Malonyl-[acyl-carrier protein] <=> Acetoacetyl-[acp] + CO2 + Acyl-carrier protein (R04355, EC 2.3.1.-). Catalysed by fatty acid synthase, bacteria type: K0O64_20780.
2) Acetoacetyl-[acp] <=> (3R)-3-Hydroxybutanoyl-[acyl-carrier protein]. (3R)-3-Hydroxybutanoyl-[acyl-carrier protein] + NADP+ <=> Acetoacetyl-[acp] + NADPH + H+ (R04533, EC 1.1.1.100, 2.3.1.-). Catalysed by 3-oxoacyl-[acyl-carrier protein] reductase: K0O64_00370, K0O64_00465, K0O64_01615, K0O64_06005, K0O64_09280, K0O64_14625, K0O64_20030, K0O64_23775, K0O64_24170, fabG (K0O64_24235), fabG (K0O64_24815), K0O64_25990, K0O64_26785; fatty acid synthase, bacteria type: K0O64_20780.
3) (3R)-3-Hydroxybutanoyl-[acyl-carrier protein] <=> But-2-enoyl-[acyl-carrier protein]. (3R)-3-Hydroxybutanoyl-[acyl-carrier protein] <=> But-2-enoyl-[acyl-carrier protein] + H2O (R04428, EC 2.3.1.-). Catalysed by fatty acid synthase, bacteria type: K0O64_20780.
4) But-2-enoyl-[acyl-carrier protein] <=> Butyryl-[acp]. Butyryl-[acp] + NAD+ <=> But-2-enoyl-[acyl-carrier protein] + NADH + H+ (R04429, EC 1.3.1.9, 2.3.1.-). Catalysed by enoyl-[acyl-carrier protein] reductase II: K0O64_10670; fatty acid synthase, bacteria type: K0O64_20780.
5) Butyryl-[acp] + Malonyl-[acyl-carrier protein] <=> 3-Oxohexanoyl-[acp]. Butyryl-[acp] + Malonyl-[acyl-carrier protein] <=> 3-Oxohexanoyl-[acp] + CO2 + Acyl-carrier protein (R04952, EC 2.3.1.-). Catalysed by fatty acid synthase, bacteria type: K0O64_20780.
6) 3-Oxohexanoyl-[acp] <=> (3R)-3-Hydroxyhexanoyl-[acyl-carrier protein]. (3R)-3-Hydroxyhexanoyl-[acyl-carrier protein] + NADP+ <=> 3-Oxohexanoyl-[acp] + NADPH + H+ (R04953, EC 1.1.1.100, 2.3.1.-). Catalysed by 3-oxoacyl-[acyl-carrier protein] reductase: K0O64_00370, K0O64_00465, K0O64_01615, K0O64_06005, K0O64_09280, K0O64_14625, K0O64_20030, K0O64_23775, K0O64_24170, fabG, K0O64_25990, K0O64_26785; fatty acid synthase, bacteria type: K0O64_20780.
7) (3R)-3-Hydroxyhexanoyl-[acyl-carrier protein] <=> trans-Hex-2-enoyl-[acp]. (3R)-3-Hydroxyhexanoyl-[acyl-carrier protein] <=> trans-Hex-2-enoyl-[acp] + H2O (R04954, EC 2.3.1.-). Catalysed by fatty acid synthase, bacteria type: K0O64_20780.
8) trans-Hex-2-enoyl-[acp] <=> Hexanoyl-[acp]. Hexanoyl-[acp] + NAD+ <=> trans-Hex-2-enoyl-[acp] + NADH + H+ (R04955, EC 1.3.1.9, 2.3.1.-). Catalysed by enoyl-[acyl-carrier protein] reductase II: K0O64_10670; fatty acid synthase, bacteria type: K0O64_20780.
9) Hexanoyl-[acp] + Malonyl-[acyl-carrier protein] <=> 3-Oxooctanoyl-[acp]. Hexanoyl-[acp] + Malonyl-[acyl-carrier protein] <=> 3-Oxooctanoyl-[acp] + CO2 + Acyl-carrier protein (R04957, EC 2.3.1.-). Catalysed by fatty acid synthase, bacteria type: K0O64_20780.
10) 3-Oxooctanoyl-[acp] <=> (3R)-3-Hydroxyoctanoyl-[acyl-carrier protein]. (3R)-3-Hydroxyoctanoyl-[acyl-carrier protein] + NADP+ <=> 3-Oxooctanoyl-[acp] + NADPH + H+ (R04536, EC 1.1.1.100, 2.3.1.-). Catalysed by 3-oxoacyl-[acyl-carrier protein] reductase: K0O64_00370, K0O64_00465, K0O64_01615, K0O64_06005, K0O64_09280, K0O64_14625, K0O64_20030, K0O64_23775, K0O64_24170, fabG, K0O64_25990, K0O64_26785; fatty acid synthase, bacteria type: K0O64_20780.
11) (3R)-3-Hydroxyoctanoyl-[acyl-carrier protein] <=> trans-Oct-2-enoyl-[acp]. (3R)-3-Hydroxyoctanoyl-[acyl-carrier protein] <=> trans-Oct-2-enoyl-[acp] + H2O (R04537, EC 2.3.1.-). Catalysed by fatty acid synthase, bacteria type: K0O64_20780.
12) trans-Oct-2-enoyl-[acp] <=> Octanoyl-[acp]. Octanoyl-[acp] + NAD+ <=> trans-Oct-2-enoyl-[acp] + NADH + H+ (R04958, EC 1.3.1.9, 2.3.1.-). Catalysed by enoyl-[acyl-carrier protein] reductase II: K0O64_10670; fatty acid synthase, bacteria type: K0O64_20780.
13) Octanoyl-[acp] + Malonyl-[acyl-carrier protein] <=> 3-Oxodecanoyl-[acp]. Octanoyl-[acp] + Malonyl-[acyl-carrier protein] <=> 3-Oxodecanoyl-[acp] + CO2 + Acyl-carrier protein (R04960, EC 2.3.1.-). Catalysed by fatty acid synthase, bacteria type: K0O64_20780.
14) 3-Oxodecanoyl-[acp] <=> (3R)-3-Hydroxydecanoyl-[acyl-carrier protein]. (3R)-3-Hydroxydecanoyl-[acyl-carrier protein] + NADP+ <=> 3-Oxodecanoyl-[acp] + NADPH (R04534, EC 1.1.1.100, 2.3.1.-). Catalysed by 3-oxoacyl-[acyl-carrier protein] reductase: K0O64_00370, K0O64_00465, K0O64_01615, K0O64_06005, K0O64_09280, K0O64_14625, K0O64_20030, K0O64_23775, K0O64_24170, fabG, K0O64_25990, K0O64_26785; fatty acid synthase, bacteria type: K0O64_20780.
15) (3R)-3-Hydroxydecanoyl-[acyl-carrier protein] <=> trans-Dec-2-enoyl-[acp]. (3R)-3-Hydroxydecanoyl-[acyl-carrier protein] <=> trans-Dec-2-enoyl-[acp] + H2O (R04535, EC 2.3.1.-). Catalysed by fatty acid synthase, bacteria type: K0O64_20780.
16) trans-Dec-2-enoyl-[acp] <=> Decanoyl-[acp]. Decanoyl-[acp] + NAD+ <=> trans-Dec-2-enoyl-[acp] + NADH + H+ (R04961, EC 1.3.1.9, 2.3.1.-). Catalysed by enoyl-[acyl-carrier protein] reductase II: K0O64_10670; fatty acid synthase, bacteria type: K0O64_20780.
17) Decanoyl-[acp] + Malonyl-[acyl-carrier protein] <=> 3-Oxododecanoyl-[acp]. Decanoyl-[acp] + Malonyl-[acyl-carrier protein] <=> 3-Oxododecanoyl-[acp] + CO2 + Acyl-carrier protein (R04963, EC 2.3.1.-). Catalysed by fatty acid synthase, bacteria type: K0O64_20780.
18) 3-Oxododecanoyl-[acp] <=> (3R)-3-Hydroxydodecanoyl-[acyl-carrier protein]. (3R)-3-Hydroxydodecanoyl-[acyl-carrier protein] + NADP+ <=> 3-Oxododecanoyl-[acp] + NADPH + H+ (R04964, EC 1.1.1.100, 2.3.1.-). Catalysed by 3-oxoacyl-[acyl-carrier protein] reductase: K0O64_00370, K0O64_00465, K0O64_01615, K0O64_06005, K0O64_09280, K0O64_14625, K0O64_20030, K0O64_23775, K0O64_24170, fabG, K0O64_25990, K0O64_26785; fatty acid synthase, bacteria type: K0O64_20780.
19) (3R)-3-Hydroxydodecanoyl-[acyl-carrier protein] <=> trans-Dodec-2-enoyl-[acp]. (3R)-3-Hydroxydodecanoyl-[acyl-carrier protein] <=> trans-Dodec-2-enoyl-[acp] + H2O (R04965, EC 2.3.1.-). Catalysed by fatty acid synthase, bacteria type: K0O64_20780.
20) trans-Dodec-2-enoyl-[acp] <=> Dodecanoyl-[acyl-carrier protein]. Dodecanoyl-[acyl-carrier protein] + NAD+ <=> trans-Dodec-2-enoyl-[acp] + NADH + H+ (R04724, EC 1.3.1.9, 2.3.1.-). Catalysed by enoyl-[acyl-carrier protein] reductase II: K0O64_10670; fatty acid synthase, bacteria type: K0O64_20780.
21) Dodecanoyl-[acyl-carrier protein] + Malonyl-[acyl-carrier protein] <=> 3-Oxotetradecanoyl-[acp]. Dodecanoyl-[acyl-carrier protein] + Malonyl-[acyl-carrier protein] <=> 3-Oxotetradecanoyl-[acp] + CO2 + Acyl-carrier protein (R04726, EC 2.3.1.-). Catalysed by fatty acid synthase, bacteria type: K0O64_20780.
22) 3-Oxotetradecanoyl-[acp] <=> (3R)-3-Hydroxytetradecanoyl-[acyl-carrier protein]. (3R)-3-Hydroxytetradecanoyl-[acyl-carrier protein] + NADP+ <=> 3-Oxotetradecanoyl-[acp] + NADPH + H+ (R04566, EC 1.1.1.100, 2.3.1.-). Catalysed by 3-oxoacyl-[acyl-carrier protein] reductase: K0O64_00370, K0O64_00465, K0O64_01615, K0O64_06005, K0O64_09280, K0O64_14625, K0O64_20030, K0O64_23775, K0O64_24170, fabG, K0O64_25990, K0O64_26785; fatty acid synthase, bacteria type: K0O64_20780.
23) (3R)-3-Hydroxytetradecanoyl-[acyl-carrier protein] <=> trans-Tetradec-2-enoyl-[acp]. (3R)-3-Hydroxytetradecanoyl-[acyl-carrier protein] <=> trans-Tetradec-2-enoyl-[acp] + H2O (R04568, EC 2.3.1.-). Catalysed by fatty acid synthase, bacteria type: K0O64_20780.
24) trans-Tetradec-2-enoyl-[acp] <=> Tetradecanoyl-[acp]. Tetradecanoyl-[acp] + NAD+ <=> trans-Tetradec-2-enoyl-[acp] + NADH + H+ (R04966, EC 1.3.1.9, 2.3.1.-). Catalysed by enoyl-[acyl-carrier protein] reductase II: K0O64_10670; fatty acid synthase, bacteria type: K0O64_20780.
25) Tetradecanoyl-[acp] + Malonyl-[acyl-carrier protein] <=> 3-Oxohexadecanoyl-[acp]. Tetradecanoyl-[acp] + Malonyl-[acyl-carrier protein] <=> 3-Oxohexadecanoyl-[acp] + CO2 + Acyl-carrier protein (R04968, EC 2.3.1.-). Catalysed by fatty acid synthase, bacteria type: K0O64_20780.
26) 3-Oxohexadecanoyl-[acp] <=> (3R)-3-Hydroxypalmitoyl-[acyl-carrier protein]. (3R)-3-Hydroxypalmitoyl-[acyl-carrier protein] + NADP+ <=> 3-Oxohexadecanoyl-[acp] + NADPH + H+ (R04543, EC 1.1.1.100, 2.3.1.-). Catalysed by 3-oxoacyl-[acyl-carrier protein] reductase: K0O64_00370, K0O64_00465, K0O64_01615, K0O64_06005, K0O64_09280, K0O64_14625, K0O64_20030, K0O64_23775, K0O64_24170, fabG, K0O64_25990, K0O64_26785; fatty acid synthase, bacteria type: K0O64_20780.
27) (3R)-3-Hydroxypalmitoyl-[acyl-carrier protein] <=> trans-Hexadec-2-enoyl-[acp]. (3R)-3-Hydroxypalmitoyl-[acyl-carrier protein] <=> trans-Hexadec-2-enoyl-[acp] + H2O (R04544, EC 2.3.1.-). Catalysed by fatty acid synthase, bacteria type: K0O64_20780.
28) trans-Hexadec-2-enoyl-[acp] <=> Hexadecanoyl-[acp]. Hexadecanoyl-[acp] + NAD+ <=> trans-Hexadec-2-enoyl-[acp] + NADH + H+ (R04969, EC 1.3.1.9, 2.3.1.-). Catalysed by enoyl-[acyl-carrier protein] reductase II: K0O64_10670; fatty acid synthase, bacteria type: K0O64_20780.

Reaction sequence 2 (genes listed for only part of it):
1) Palmitoyl-CoA <=> trans-Hexadec-2-enoyl-CoA. Palmitoyl-CoA + FAD <=> trans-Hexadec-2-enoyl-CoA + FADH2 (R01279, EC 1.3.3.6, 1.3.8.7, 1.3.8.8). Catalysed by acyl-CoA oxidase: K0O64_19070; acyl-CoA dehydrogenase: K0O64_00675, K0O64_00990, K0O64_01460, K0O64_02360, K0O64_08300, K0O64_08390, K0O64_12765, K0O64_14590, K0O64_20820, K0O64_21305, K0O64_21530, K0O64_21545, K0O64_23625, K0O64_27850, K0O64_27920; long-chain-acyl-CoA dehydrogenase: K0O64_11470.
2) trans-Hexadec-2-enoyl-CoA <=> (S)-3-Hydroxyhexadecanoyl-CoA. (S)-3-Hydroxyhexadecanoyl-CoA <=> trans-Hexadec-2-enoyl-CoA + H2O (R04738, EC 4.2.1.17). Catalysed by enoyl-CoA hydratase: K0O64_05800, K0O64_09510, K0O64_13360, K0O64_20570; 3-hydroxyacyl-CoA dehydrogenase / enoyl-CoA hydratase / 3-hydroxybutyryl-CoA epimerase: K0O64_24470.
3) (S)-3-Hydroxyhexadecanoyl-CoA <=> 3-Oxopalmitoyl-CoA. (S)-3-Hydroxyhexadecanoyl-CoA + NAD+ <=> 3-Oxopalmitoyl-CoA + NADH + H+ (R04737, EC 1.1.1.35). Catalysed by 3-hydroxyacyl-CoA dehydrogenase / enoyl-CoA hydratase / 3-hydroxybutyryl-CoA epimerase: K0O64_24470.
4) 3-Oxopalmitoyl-CoA <=> Tetradecanoyl-CoA + Acetyl-CoA. Tetradecanoyl-CoA + Acetyl-CoA <=> CoA + 3-Oxopalmitoyl-CoA (R03991, EC 2.3.1.16). Catalysed by acetyl-CoA acyltransferase: K0O64_21600, K0O64_25915, K0O64_25980, K0O64_02675, K0O64_05735, K0O64_06190, K0O64_12690, K0O64_14985, K0O64_21535.
5) Tetradecanoyl-CoA <=> trans-Tetradec-2-enoyl-CoA. Tetradecanoyl-CoA + FAD <=> trans-Tetradec-2-enoyl-CoA + FADH2 (R03990, EC 1.3.3.6, 1.3.8.7, 1.3.8.8). Catalysed by acyl-CoA oxidase: K0O64_19070; acyl-CoA dehydrogenase: K0O64_00675, K0O64_00990, K0O64_01460, K0O64_02360, K0O64_08300, K0O64_08390, K0O64_12765, K0O64_14590, K0O64_20820, K0O64_21305, K0O64_21530, K0O64_21545, K0O64_23625, K0O64_27850, K0O64_27920; long-chain-acyl-CoA dehydrogenase: K0O64_11470.
6) trans-Tetradec-2-enoyl-CoA <=> (S)-3-Hydroxytetradecanoyl-CoA. (S)-3-Hydroxytetradecanoyl-CoA <=> trans-Tetradec-2-enoyl-CoA + H2O (R04740, EC 4.2.1.17). Catalysed by enoyl-CoA hydratase: K0O64_05800, K0O64_09510, K0O64_13360, K0O64_20570; 3-hydroxyacyl-CoA dehydrogenase / enoyl-CoA hydratase / 3-hydroxybutyryl-CoA epimerase: K0O64_24470.
7) (S)-3-Hydroxytetradecanoyl-CoA <=> 3-Oxotetradecanoyl-CoA. (S)-3-Hydroxytetradecanoyl-CoA + NAD+ <=> 3-Oxotetradecanoyl-CoA + NADH (R04739, EC 1.1.1.35). Catalysed by 3-hydroxyacyl-CoA dehydrogenase / enoyl-CoA hydratase / 3-hydroxybutyryl-CoA epimerase: K0O64_24470.
8) 3-Oxotetradecanoyl-CoA <=> Lauroyl-CoA + Acetyl-CoA. Lauroyl-CoA + Acetyl-CoA <=> CoA + 3-Oxotetradecanoyl-CoA (R03858, EC 2.3.1.16). Catalysed by acetyl-CoA acyltransferase: K0O64_21600, K0O64_25915, K0O64_25980, K0O64_02675, K0O64_05735, K0O64_06190, K0O64_12690, K0O64_14985, K0O64_21535.
9) Lauroyl-CoA <=> 2-trans-Dodecenoyl-CoA. Lauroyl-CoA + FAD <=> 2-trans-Dodecenoyl-CoA + FADH2 (R03857, EC 1.3.3.6, 1.3.8.7, 1.3.8.8). Catalysed by acyl-CoA oxidase: K0O64_19070; acyl-CoA dehydrogenase: K0O64_00675, K0O64_00990, K0O64_01460, K0O64_02360, K0O64_08300, K0O64_08390, K0O64_12765, K0O64_14590, K0O64_20820, K0O64_21305, K0O64_21530, K0O64_21545, K0O64_23625, K0O64_27850, K0O64_27920; long-chain-acyl-CoA dehydrogenase: K0O64_11470.
10) 2-trans-Dodecenoyl-CoA <=> (S)-3-Hydroxydodecanoyl-CoA. (S)-3-Hydroxydodecanoyl-CoA <=> 2-trans-Dodecenoyl-CoA + H2O (R04170, EC 4.2.1.17). Catalysed by enoyl-CoA hydratase: K0O64_05800, K0O64_09510, K0O64_13360, K0O64_20570; 3-hydroxyacyl-CoA dehydrogenase / enoyl-CoA hydratase / 3-hydroxybutyryl-CoA epimerase: K0O64_24470.
11) (S)-3-Hydroxydodecanoyl-CoA <=> 3-Oxododecanoyl-CoA. (S)-3-Hydroxydodecanoyl-CoA + NAD+ <=> 3-Oxododecanoyl-CoA + NADH + H+ (R04741, EC 1.1.1.35). Catalysed by 3-hydroxyacyl-CoA dehydrogenase / enoyl-CoA hydratase / 3-hydroxybutyryl-CoA epimerase: K0O64_24470.
12) 3-Oxododecanoyl-CoA <=> Decanoyl-CoA + Acetyl-CoA. Decanoyl-CoA + Acetyl-CoA <=> CoA + 3-Oxododecanoyl-CoA (R04742, EC 2.3.1.16). Catalysed by acetyl-CoA acyltransferase: K0O64_21600, K0O64_25915, K0O64_25980, K0O64_02675, K0O64_05735, K0O64_06190, K0O64_12690, K0O64_14985, K0O64_21535.
13) Decanoyl-CoA <=> trans-Dec-2-enoyl-CoA. Decanoyl-CoA + FAD <=> trans-Dec-2-enoyl-CoA + FADH2 (R04754, EC 1.3.3.6, 1.3.8.7, 1.3.8.8). Catalysed by acyl-CoA oxidase: K0O64_19070; acyl-CoA dehydrogenase: K0O64_00675, K0O64_00990, K0O64_01460, K0O64_02360, K0O64_08300, K0O64_08390, K0O64_12765, K0O64_14590, K0O64_20820, K0O64_21305, K0O64_21530, K0O64_21545, K0O64_23625, K0O64_27850, K0O64_27920; long-chain-acyl-CoA dehydrogenase: K0O64_11470.
14) trans-Dec-2-enoyl-CoA <=> (S)-Hydroxydecanoyl-CoA. (S)-Hydroxydecanoyl-CoA <=> trans-Dec-2-enoyl-CoA + H2O (R04744, EC 4.2.1.17). Catalysed by enoyl-CoA hydratase: K0O64_05800, K0O64_09510, K0O64_13360, K0O64_20570; 3-hydroxyacyl-CoA dehydrogenase / enoyl-CoA hydratase / 3-hydroxybutyryl-CoA epimerase: K0O64_24470.
15) (S)-Hydroxydecanoyl-CoA <=> 3-Oxodecanoyl-CoA. Reaction R04743. No gene is listed for this step.
16) 3-Oxodecanoyl-CoA <=> Octanoyl-CoA + Acetyl-CoA. Octanoyl-CoA + Acetyl-CoA <=> CoA + 3-Oxodecanoyl-CoA (R03778, EC 2.3.1.16). Catalysed by acetyl-CoA acyltransferase: K0O64_21600, K0O64_25915, K0O64_25980, K0O64_02675, K0O64_05735, K0O64_06190, K0O64_12690, K0O64_14985, K0O64_21535.
17) Octanoyl-CoA <=> trans-Oct-2-enoyl-CoA. Octanoyl-CoA + FAD <=> trans-Oct-2-enoyl-CoA + FADH2 (R03777, EC 1.3.3.6, 1.3.8.7, 1.3.8.8). Catalysed by acyl-CoA oxidase: K0O64_19070; acyl-CoA dehydrogenase: K0O64_00675, K0O64_00990, K0O64_01460, K0O64_02360, K0O64_08300, K0O64_08390, K0O64_12765, K0O64_14590, K0O64_20820, K0O64_21305, K0O64_21530, K0O64_21545, K0O64_23625, K0O64_27850, K0O64_27920; long-chain-acyl-CoA dehydrogenase: K0O64_11470.
18) trans-Oct-2-enoyl-CoA <=> (S)-3-Hydroxyoctanoyl-CoA. (S)-3-Hydroxyoctanoyl-CoA <=> trans-Oct-2-enoyl-CoA + H2O (R04746, EC 4.2.1.17). Catalysed by enoyl-CoA hydratase: K0O64_05800, K0O64_09510, K0O64_13360, K0O64_20570; 3-hydroxyacyl-CoA dehydrogenase / enoyl-CoA hydratase / 3-hydroxybutyryl-CoA epimerase: K0O64_24470.
19) (S)-3-Hydroxyoctanoyl-CoA <=> 3-Oxooctanoyl-CoA. (S)-3-Hydroxyoctanoyl-CoA + NAD+ <=> 3-Oxooctanoyl-CoA + NADH + H+ (R04745, EC 1.1.1.35). Catalysed by 3-hydroxyacyl-CoA dehydrogenase / enoyl-CoA hydratase / 3-hydroxybutyryl-CoA epimerase: K0O64_24470.
20) 3-Oxooctanoyl-CoA <=> Hexanoyl-CoA + Acetyl-CoA. Hexanoyl-CoA + Acetyl-CoA <=> CoA + 3-Oxooctanoyl-CoA (R04747, EC 2.3.1.16). Catalysed by acetyl-CoA acyltransferase: K0O64_21600, K0O64_25915, K0O64_25980, K0O64_02675, K0O64_05735, K0O64_06190, K0O64_12690, K0O64_14985, K0O64_21535.
21) Hexanoyl-CoA <=> trans-Hex-2-enoyl-CoA. Hexanoyl-CoA + FAD <=> trans-Hex-2-enoyl-CoA + FADH2 (R04751, EC 1.3.3.6, 1.3.8.7, 1.3.8.8). Catalysed by acyl-CoA oxidase: K0O64_19070; acyl-CoA dehydrogenase: K0O64_00675, K0O64_00990, K0O64_01460, K0O64_02360, K0O64_08300, K0O64_08390, K0O64_12765, K0O64_14590, K0O64_20820, K0O64_21305, K0O64_21530, K0O64_21545, K0O64_23625, K0O64_27850, K0O64_27920; long-chain-acyl-CoA dehydrogenase: K0O64_11470.
22) trans-Hex-2-enoyl-CoA <=> (S)-Hydroxyhexanoyl-CoA. (S)-Hydroxyhexanoyl-CoA <=> trans-Hex-2-enoyl-CoA + H2O (R04749, EC 4.2.1.17). Catalysed by enoyl-CoA hydratase: K0O64_05800, K0O64_09510, K0O64_13360, K0O64_20570; 3-hydroxyacyl-CoA dehydrogenase / enoyl-CoA hydratase / 3-hydroxybutyryl-CoA epimerase: K0O64_24470.
23) (S)-Hydroxyhexanoyl-CoA <=> 3-Oxohexanoyl-CoA. (S)-Hydroxyhexanoyl-CoA + NAD+ <=> 3-Oxohexanoyl-CoA + NADH + H+ (R04748, EC 1.1.1.35). Catalysed by 3-hydroxyacyl-CoA dehydrogenase / enoyl-CoA hydratase / 3-hydroxybutyryl-CoA epimerase: K0O64_24470.
24) 3-Oxohexanoyl-CoA <=> Butanoyl-CoA + Acetyl-CoA. Acetyl-CoA + Butanoyl-CoA <=> CoA + 3-Oxohexanoyl-CoA (R01177, EC 2.3.1.16, 2.3.1.9). Catalysed by acetyl-CoA C-acetyltransferase: K0O64_01620, K0O64_05815, K0O64_07020, K0O64_15930, K0O64_21315, K0O64_21400, K0O64_21600, K0O64_21880, K0O64_23710, K0O64_24010, K0O64_24475, K0O64_24750, K0O64_24810, K0O64_25780, K0O64_25915, K0O64_25980; acetyl-CoA acyltransferase: K0O64_21600, K0O64_25915, K0O64_25980, K0O64_02675, K0O64_05735, K0O64_06190, K0O64_12690, K0O64_14985, K0O64_21535.
25) Butanoyl-CoA <=> Crotonoyl-CoA. Butanoyl-CoA + FAD <=> FADH2 + Crotonoyl-CoA (R01175, EC 1.3.3.6, 1.3.8.7). Catalysed by acyl-CoA oxidase: K0O64_19070; acyl-CoA dehydrogenase: K0O64_00675, K0O64_00990, K0O64_01460, K0O64_02360, K0O64_08300, K0O64_08390, K0O64_12765, K0O64_14590, K0O64_20820, K0O64_21305, K0O64_21530, K0O64_21545, K0O64_23625, K0O64_27850, K0O64_27920.
26) Crotonoyl-CoA <=> (S)-3-Hydroxybutanoyl-CoA. (S)-3-Hydroxybutanoyl-CoA <=> Crotonoyl-CoA + H2O (R03026, EC 4.2.1.17). Catalysed by enoyl-CoA hydratase: K0O64_05800, K0O64_09510, K0O64_13360, K0O64_20570; 3-hydroxyacyl-CoA dehydrogenase / enoyl-CoA hydratase / 3-hydroxybutyryl-CoA epimerase: K0O64_24470.
27) (S)-3-Hydroxybutanoyl-CoA <=> Acetoacetyl-CoA. (S)-3-Hydroxybutanoyl-CoA + NAD+ <=> Acetoacetyl-CoA + NADH + H+ (R01975, EC 1.1.1.35). Catalysed by 3-hydroxyacyl-CoA dehydrogenase / enoyl-CoA hydratase / 3-hydroxybutyryl-CoA epimerase: K0O64_24470.
28) Acetoacetyl-CoA <=> Acetyl-CoA. 2 Acetyl-CoA <=> CoA + Acetoacetyl-CoA (R00238, EC 2.3.1.16, 2.3.1.9). Catalysed by acetyl-CoA C-acetyltransferase: K0O64_01620, K0O64_05815, K0O64_07020, K0O64_15930, K0O64_21315, K0O64_21400, K0O64_21600, K0O64_21880, K0O64_23710, K0O64_24010, K0O64_24475, K0O64_24750, K0O64_24810, K0O64_25780, K0O64_25915, K0O64_25980; acetyl-CoA acyltransferase: K0O64_21600, K0O64_25915, K0O64_25980, K0O64_02675, K0O64_05735, K0O64_06190, K0O64_12690, K0O64_14985, K0O64_21535.

Reaction sequence 3:
1) CO2 + D-Ribulose 1,5-bisphosphate <=> 3-Phospho-D-glycerate. D-Ribulose 1,5-bisphosphate + CO2 + H2O <=> 2 3-Phospho-D-glycerate (R00024, EC 4.1.1.39). Catalysed by ribulose-bisphosphate carboxylase large chain: K0O64_09700; ribulose-bisphosphate carboxylase small chain: K0O64_09705.
2) 3-Phospho-D-glycerate <=> 3-Phospho-D-glyceroyl phosphate. ATP + 3-Phospho-D-glycerate <=> ADP + 3-Phospho-D-glyceroyl phosphate (R01512, EC 2.7.2.3). Catalysed by phosphoglycerate kinase: K0O64_13205.
3) 3-Phospho-D-glyceroyl phosphate <=> D-Glyceraldehyde 3-phosphate. D-Glyceraldehyde 3-phosphate + Orthophosphate + NAD+ <=> 3-Phospho-D-glyceroyl phosphate + NADH + H+ (R01061, EC 1.2.1.12). Catalysed by glyceraldehyde 3-phosphate dehydrogenase (phosphorylating): gap (K0O64_09960), gap (K0O64_13200).
4) D-Glyceraldehyde 3-phosphate <=> Glycerone phosphate (R01015, EC 5.3.1.1). Catalysed by triosephosphate isomerase (TIM): tpiA (K0O64_13210).
5) D-Glyceraldehyde 3-phosphate + Glycerone phosphate <=> D-Fructose 1,6-bisphosphate. D-Fructose 1,6-bisphosphate <=> Glycerone phosphate + D-Glyceraldehyde 3-phosphate (R01068, EC 4.1.2.13). Catalysed by fructose-bisphosphate aldolase, class I: K0O64_06715, K0O64_09695; fructose-bisphosphate aldolase, class II: fbaA (K0O64_02620).
6) D-Fructose 1,6-bisphosphate <=> D-Fructose 6-phosphate. D-Fructose 1,6-bisphosphate + H2O <=> D-Fructose 6-phosphate + Orthophosphate (R00762, EC 3.1.3.11). Catalysed by fructose-1,6-bisphosphatase I / sedoheptulose-1,7-bisphosphatase: K0O64_09860; fructose-1,6-bisphosphatase II: glpX (K0O64_05960); fructose-bisphosphatase: K0O64_07725.
7) D-Fructose 6-phosphate + D-Glyceraldehyde 3-phosphate <=> D-Erythrose 4-phosphate + D-Xylulose 5-phosphate (R01067, EC 2.2.1.1). Catalysed by transketolase: tkt (K0O64_09675), tkt (K0O64_13265).
8) D-Erythrose 4-phosphate + Glycerone phosphate <=> Sedoheptulose 1,7-bisphosphate. Sedoheptulose 1,7-bisphosphate <=> Glycerone phosphate + D-Erythrose 4-phosphate (R01829, EC 4.1.2.13). Catalysed by fructose-bisphosphate aldolase, class I: K0O64_06715, K0O64_09695; fructose-bisphosphate aldolase, class II: fbaA.
9) From the product of step 7: D-Erythrose 4-phosphate + D-Fructose 6-phosphate <=> Sedoheptulose 7-phosphate + D-Glyceraldehyde 3-phosphate. Sedoheptulose 7-phosphate + D-Glyceraldehyde 3-phosphate <=> D-Erythrose 4-phosphate + D-Fructose 6-phosphate (R08575, EC 2.2.1.2). Catalysed by transaldolase: tal (K0O64_13260).
10) From the product of step 8: Sedoheptulose 1,7-bisphosphate <=> Sedoheptulose 7-phosphate. Sedoheptulose 1,7-bisphosphate + H2O <=> Sedoheptulose 7-phosphate + Orthophosphate (R01845, EC 3.1.3.11, 3.1.3.37). Catalysed by fructose-1,6-bisphosphatase I / sedoheptulose-1,7-bisphosphatase: K0O64_09860.
11) Sedoheptulose 7-phosphate + D-Glyceraldehyde 3-phosphate <=> D-Ribose 5-phosphate + D-Xylulose 5-phosphate (R01641, EC 2.2.1.1). Catalysed by transketolase: tkt.
12) D-Ribose 5-phosphate <=> D-Ribulose 5-phosphate (R01056, EC 5.3.1.6). Catalysed by ribose 5-phosphate isomerase B: K0O64_19890.
13) From the product of step 11: D-Xylulose 5-phosphate <=> D-Ribulose 5-phosphate. D-Ribulose 5-phosphate <=> D-Xylulose 5-phosphate (R01529, EC 5.1.3.1). Catalysed by ribulose-phosphate 3-epimerase: rpe (K0O64_09680), rpe (K0O64_13090).
14) D-Ribulose 5-phosphate <=> D-Ribulose 1,5-bisphosphate. ATP + D-Ribulose 5-phosphate <=> ADP + D-Ribulose 1,5-bisphosphate (R01523, EC 2.7.1.19). Catalysed by phosphoribulokinase: K0O64_09670; phosphoribulokinase: K0O64_09855.

Reaction sequence 4:
1) Acetyl-CoA + Oxaloacetate <=> Citrate. Citrate + CoA <=> Acetyl-CoA + H2O + Oxaloacetate (R00351, EC 2.3.3.1). Catalysed by citrate synthase: K0O64_24270, K0O64_24295.
2) Citrate <=> Isocitrate. Citrate <=> cis-Aconitate + H2O (R01325, EC 4.2.1.3). Catalysed by aconitate hydratase: acnA (K0O64_13380). Then: Isocitrate <=> cis-Aconitate + H2O (R01900, EC 4.2.1.3). Catalysed by aconitate hydratase: acnA. Alternatively: Citrate <=> Isocitrate (R01324, EC 4.2.1.3). Catalysed by aconitate hydratase: acnA.
3) Isocitrate <=> 2-Oxoglutarate. Isocitrate + NADP+ <=> Oxalosuccinate + NADPH + H+ (R01899, EC 1.1.1.42). Catalysed by isocitrate dehydrogenase: K0O64_06900. Then: Oxalosuccinate <=> 2-Oxoglutarate + CO2 (R00268, EC 1.1.1.42). Catalysed by isocitrate dehydrogenase: K0O64_06900. Alternatively: Isocitrate + NADP+ <=> 2-Oxoglutarate + CO2 + NADPH + H+ (R00267, EC 1.1.1.42). Catalysed by isocitrate dehydrogenase: K0O64_06900.
4) 2-Oxoglutarate + Enzyme N6-(lipoyl)lysine => [Dihydrolipoyllysine-residue succinyltransferase] S-succinyldihydrolipoyllysine. 2-Oxoglutarate + Thiamin diphosphate <=> 3-Carboxy-1-hydroxypropyl-ThPP + CO2 (R00621, EC 1.2.4.2). Catalysed by multifunctional 2-oxoglutarate metabolism enzyme: K0O64_22545. Then: 3-Carboxy-1-hydroxypropyl-ThPP + Enzyme N6-(lipoyl)lysine <=> [Dihydrolipoyllysine-residue succinyltransferase] S-succinyldihydrolipoyllysine + Thiamin diphosphate (R03316, EC 1.2.4.2). Catalysed by multifunctional 2-oxoglutarate metabolism enzyme: K0O64_22545. Alternatively: 2-Oxoglutarate + Enzyme N6-(lipoyl)lysine <=> [Dihydrolipoyllysine-residue succinyltransferase] S-succinyldihydrolipoyllysine + CO2 (R01700, EC 1.2.4.2). Catalysed by multifunctional 2-oxoglutarate metabolism enzyme: K0O64_22545.
5) [Dihydrolipoyllysine-residue succinyltransferase] S-succinyldihydrolipoyllysine => Succinyl-CoA + Enzyme N6-(dihydrolipoyl)lysine. Succinyl-CoA + Enzyme N6-(dihydrolipoyl)lysine <=> CoA + [Dihydrolipoyllysine-residue succinyltransferase] S-succinyldihydrolipoyllysine (R02570, EC 2.3.1.61). Catalysed by 2-oxoglutarate dehydrogenase E2 component (dihydrolipoamide succinyltransferase): K0O64_21060; multifunctional 2-oxoglutarate metabolism enzyme: K0O64_22545.
6) Enzyme N6-(dihydrolipoyl)lysine <=> Enzyme N6-(lipoyl)lysine. Enzyme N6-(dihydrolipoyl)lysine + NAD+ <=> Enzyme N6-(lipoyl)lysine + NADH + H+ (R07618, EC 1.8.1.4). Catalysed by dihydrolipoyl dehydrogenase: lpdA (K0O64_03470).
  Alternative to steps 4-5: 2-Oxoglutarate <=> Succinyl-CoA. 2 Reduced ferredoxin + Succinyl-CoA + CO2 + 2 H+ <=> 2 Oxidized ferredoxin + 2-Oxoglutarate + CoA (R01197, EC 1.2.7.11, 1.2.7.3). Catalysed by 2-oxoglutarate/2-oxoacid ferredoxin oxidoreductase subunit alpha: K0O64_19630; 2-oxoglutarate/2-oxoacid ferredoxin oxidoreductase subunit beta: K0O64_19625.
7) Succinyl-CoA <=> Succinate. ATP + Succinate + CoA <=> ADP + Orthophosphate + Succinyl-CoA (R00405, EC 6.2.1.5). Catalysed by succinyl-CoA synthetase alpha subunit: sucD (K0O64_23715); succinyl-CoA synthetase beta subunit: sucC (K0O64_23720).
8) Succinate <=> Fumarate. Quinone + Succinate <=> Hydroquinone + Fumarate (R02164, EC 1.3.5.1). Catalysed by succinate dehydrogenase flavoprotein subunit: K0O64_01685, sdhA (K0O64_07040), K0O64_27565; succinate dehydrogenase iron-sulfur subunit: K0O64_01680, K0O64_07035; succinate dehydrogenase cytochrome b subunit: sdhC (K0O64_07050); succinate dehydrogenase membrane anchor subunit: K0O64_07045.
9) Fumarate <=> (S)-Malate. (S)-Malate <=> Fumarate + H2O (R01082, EC 4.2.1.2). Catalysed by fumarate hydratase, class II: K0O64_05955.
10) (S)-Malate <=> Oxaloacetate. (S)-Malate + Quinone <=> Oxaloacetate + Hydroquinone (R00361, EC 1.1.5.4). Catalysed by malate dehydrogenase (quinone): mqo (K0O64_10905).

Reaction sequence 5:
1) 5-Phospho-alpha-D-ribose 1-diphosphate + L-Glutamine <=> 5-Phosphoribosylamine. 5-Phosphoribosylamine + Diphosphate + L-Glutamate <=> L-Glutamine + 5-Phospho-alpha-D-ribose 1-diphosphate + H2O (R01072, EC 2.4.2.14). Catalysed by amidophosphoribosyltransferase: purF (K0O64_25135).
2) 5-Phosphoribosylamine <=> 5'-Phosphoribosylglycinamide. ATP + 5-Phosphoribosylamine + Glycine <=> ADP + Orthophosphate + 5'-Phosphoribosylglycinamide (R04144, EC 6.3.4.13). Catalysed by phosphoribosylamine---glycine ligase: purD (K0O64_25330).
3) 5'-Phosphoribosylglycinamide <=> 5'-Phosphoribosyl-N-formylglycinamide. 10-Formyltetrahydrofolate + 5'-Phosphoribosylglycinamide <=> Tetrahydrofolate + 5'-Phosphoribosyl-N-formylglycinamide (R04325, EC 2.1.2.2). Catalysed by phosphoribosylglycinamide formyltransferase 1: purN (K0O64_23675). Alternatively: Formate + ATP + 5'-Phosphoribosylglycinamide <=> ADP + Orthophosphate + 5'-Phosphoribosyl-N-formylglycinamide (R06974, EC 6.3.1.21). Catalysed by phosphoribosylglycinamide formyltransferase 2: purT (K0O64_02770).
4) 5'-Phosphoribosyl-N-formylglycinamide <=> 2-(Formamido)-N1-(5'-phosphoribosyl)acetamidine. ATP + 5'-Phosphoribosyl-N-formylglycinamide + L-Glutamine + H2O <=> ADP + Orthophosphate + 2-(Formamido)-N1-(5'-phosphoribosyl)acetamidine + L-Glutamate (R04463, EC 6.3.5.3). Catalysed by phosphoribosylformylglycinamidine synthase subunit PurS: purS (K0O64_25195); phosphoribosylformylglycinamidine synthase subunit PurQ / glutaminase: purQ (K0O64_25190); phosphoribosylformylglycinamidine synthase subunit PurL: purL (K0O64_25160).
5) 2-(Formamido)-N1-(5'-phosphoribosyl)acetamidine <=> Aminoimidazole ribotide. ATP + 2-(Formamido)-N1-(5'-phosphoribosyl)acetamidine <=> ADP + Orthophosphate + Aminoimidazole ribotide (R04208, EC 6.3.3.1). Catalysed by phosphoribosylformylglycinamidine cyclo-ligase: purM (K0O64_25115).
6) Aminoimidazole ribotide <=> 5-Carboxyamino-1-(5-phospho-D-ribosyl)imidazole. ATP + Aminoimidazole ribotide + HCO3- <=> ADP + Orthophosphate + 5-Carboxyamino-1-(5-phospho-D-ribosyl)imidazole (R07404, EC 6.3.4.18). Catalysed by 5-(carboxyamino)imidazole ribonucleotide synthase: K0O64_07365.
7) 5-Carboxyamino-1-(5-phospho-D-ribosyl)imidazole <=> 1-(5-Phospho-D-ribosyl)-5-amino-4-imidazolecarboxylate (R07405, EC 5.4.99.18). Catalysed by 5-(carboxyamino)imidazole ribonucleotide mutase: purE (K0O64_07370).
8) 1-(5-Phospho-D-ribosyl)-5-amino-4-imidazolecarboxylate <=> 1-(5'-Phosphoribosyl)-5-amino-4-(N-succinocarboxamide)-imidazole. ATP + 1-(5-Phospho-D-ribosyl)-5-amino-4-imidazolecarboxylate + L-Aspartate <=> ADP + Orthophosphate + 1-(5'-Phosphoribosyl)-5-amino-4-(N-succinocarboxamide)-imidazole (R04591, EC 6.3.2.6). Catalysed by phosphoribosylaminoimidazole-succinocarboxamide synthase: K0O64_25230.
9) 1-(5'-Phosphoribosyl)-5-amino-4-(N-succinocarboxamide)-imidazole <=> 1-(5'-Phosphoribosyl)-5-amino-4-imidazolecarboxamide. 1-(5'-Phosphoribosyl)-5-amino-4-(N-succinocarboxamide)-imidazole <=> Fumarate + 1-(5'-Phosphoribosyl)-5-amino-4-imidazolecarboxamide (R04559, EC 4.3.2.2). Catalysed by adenylosuccinate lyase: purB (K0O64_25295).
10) 1-(5'-Phosphoribosyl)-5-amino-4-imidazolecarboxamide <=> 1-(5'-Phosphoribosyl)-5-formamido-4-imidazolecarboxamide. 10-Formyltetrahydrofolate + 1-(5'-Phosphoribosyl)-5-amino-4-imidazolecarboxamide <=> Tetrahydrofolate + 1-(5'-Phosphoribosyl)-5-formamido-4-imidazolecarboxamide (R04560, EC 2.1.2.3). Catalysed by phosphoribosylaminoimidazolecarboxamide formyltransferase / IMP cyclohydrolase: purH (K0O64_23670).

This pathway is Metabolic pathways - Mycolicibacterium pallens.
KEGG pathway mpae01100
Class: Pathway map
